One subsystem of . (ModelSEED/MicrobiomeNotebooks), a genome-scale metabolic model of an organism or community that the file does not name: 24 reactions and 27 genes.
The model file names no subsystems; reactions are grouped by the subsystem or pathway that their identifiers have in BiGG, VMH, KEGG or MetaCyc, so a group may be only a fragment of its pathway.

reaction | equation | compartment | EC | gene rule | PMID
ATP:L-aspartate 4-phosphotransferase | ATP + L-Aspartate <=> ADP + 4-Phospho-L-aspartate | cytosol | 2.7.2.4 | OHCFJE_11355 or OHCFJE_17660 or OHCFJE_20635 | -
L-Aspartate-4-semialdehyde:NADP+ oxidoreductase (phosphorylating) | NADPH + H+ + 4-Phospho-L-aspartate => NADP + Phosphate + L-Aspartate4-semialdehyde | cytosol | 1.2.1.11 | OHCFJE_01855 | -
L-Homoserine:NAD+ oxidoreductase | NAD + L-Homoserine <=> NADH + H+ + L-Aspartate4-semialdehyde | cytosol | 1.1.1.3 | OHCFJE_11355 | -
L-Homoserine:NADP+ oxidoreductase | NADP + L-Homoserine <=> NADPH + H+ + L-Aspartate4-semialdehyde | cytosol | 1.1.1.3 | OHCFJE_11355 | -
ATP:(R)-glycerate 3-phosphotransferase | ATP + Glycerate => ADP + H+ + 3-Phosphoglycerate | cytosol | 2.7.1.31 | OHCFJE_03975 or OHCFJE_23195 | -
3-Phospho-D-glycerate:NAD+ 2-oxidoreductase | NAD + 3-Phosphoglycerate <=> NADH + H+ + 3-Phosphonooxypyruvate | cytosol | 1.1.1.95 | OHCFJE_17555 | -
3-Phosphoserine:2-oxoglutarate aminotransferase | 2-Oxoglutarate + phosphoserine <=> L-Glutamate + 3-Phosphonooxypyruvate | cytosol | 2.6.1.52 | OHCFJE_17550 | -
D-Glycerate:NADP+ 2-oxidoreductase | NADP + Glycerate <=> NADPH + H+ + Hydroxypyruvate | cytosol | 1.1.1.79, 1.1.1.81 | OHCFJE_00390 | -
D-Glycerate:NAD+ 2-oxidoreductase | NAD + Glycerate <=> NADH + H+ + Hydroxypyruvate | cytosol | 1.1.1.26, 1.1.1.29, 1.1.1.81 | OHCFJE_00390 or OHCFJE_20900 | -
O-phospho-L-serine phosphohydrolase | H2O + phosphoserine => Phosphate + L-Serine | cytosol | 3.1.3.3 | OHCFJE_17085 | -
L-serine ammonia-lyase | L-Serine => NH3 + Pyruvate | cytosol | 4.2.1.13, 4.3.1.17, 4.3.1.19 | OHCFJE_20815 or (OHCFJE_13225 and OHCFJE_13225) | -
L-Serine:pyruvate aminotransferase | Pyruvate + L-Serine => L-Alanine + Hydroxypyruvate | cytosol | 2.6.1.51 | - | -
5,10-Methylenetetrahydrofolate:glycine hydroxymethyltransferase | H2O + Glycine + 5-10-Methylenetetrahydrofolate <=> L-Serine + Tetrahydrofolate | cytosol | 2.1.2.1 | OHCFJE_18105 | -
L-serine hydro-lyase [adding 1-C-(indol-3-yl)glycerol 3-phosphate; L-tryptophan and glyceraldehyde-3-phosphate-forming] | L-Serine + Indoleglycerol phosphate => H2O + L-Tryptophan + Glyceraldehyde3-phosphate | cytosol | 4.2.1.20 | OHCFJE_21785 and OHCFJE_21815 | -
S-aminomethyldihydrolipoylprotein:(6S)-tetrahydrofolate aminomethyltransferase (ammonia-forming) | Tetrahydrofolate + S-Aminomethyldihydrolipoylprotein => NH3 + 5-10-Methylenetetrahydrofolate + Dihydrolipolprotein | cytosol | 2.1.2.10 | OHCFJE_04590 and OHCFJE_20220 | -
dihydrolipoylprotein:NAD+ oxidoreductase | NAD + Dihydrolipolprotein <=> NADH + H+ + Lipoylprotein | cytosol | 1.8.1.4 | OHCFJE_06665 | -
glycine:lipoylprotein oxidoreductase (decarboxylating and acceptor-aminomethylating) | Glycine + H+ + Lipoylprotein => CO2 + S-Aminomethyldihydrolipoylprotein | cytosol | 1.4.4.2 | OHCFJE_16440 | -
O-phospho-L-homoserine phosphate-lyase (adding water;L-threonine-forming) | H2O + O-Phospho-L-homoserine => Phosphate + L-Threonine | cytosol | 4.2.3.1, 4.2.99.2 | OHCFJE_11365 | -
L-threonine ammonia-lyase (2-oxobutanoate-forming) | L-Threonine => NH3 + 2-Oxobutyrate | cytosol | 4.3.1.19 | OHCFJE_20815 | -
L-Threonine:NAD+ oxidoreductase | NAD + L-Threonine <=> NADH + H+ + L-2-Amino-acetoacetate | cytosol | 1.1.1.103 | OHCFJE_07350 | -
L-threonine acetaldehyde-lyase (glycine-forming) | L-Threonine <=> Glycine + Acetaldehyde | cytosol | 4.1.2.5 | OHCFJE_03525 | -
L-Allothreonine acetaldehyde-lyase | L-Allothreonine <=> Glycine + Acetaldehyde | cytosol | 4.1.2.48, 4.1.2.49, 4.1.2.5 | OHCFJE_03525 | -
Acetyl-CoA:glycine C-acetyltransferase | Acetyl-CoA + Glycine => CoA + L-2-Amino-acetoacetate | cytosol | 2.3.1.29 | OHCFJE_07355 | -
choline dehydrogenase | NAD + Choline <=> NADH + H+ + Betaine aldehyde | cytosol | 1.1.1.1 | OHCFJE_01830 or OHCFJE_08295 or OHCFJE_18895 | -

Subsystem: Glycine, serine and threonine metabolism